997_or_mb1_mdr_rdr_dp_mb2_lib_bz_fix (JorgeAEP/JorgeEspejel_MasterThesis): Exchange and demand reactions
Organism: an organism or community that the file does not name
345 reactions.

Boundary reactions, extracellular space, both ways: 1,2-Diacyl-sn-glycerol (dihexadecanoyl, n-C16:0); 1,2-Diacyl-sn-glycerol (dioctadecanoyl, n-C18:0); (S)-Propane-1,2-diol; 1 Acyl sn glycerol hexadecanoate; 1 Acyl sn glycerol octadecanoate; 1 Acyl sn glycerol nC181d9; 1 Acyl sn glycerol nC182d9d12; 2,5-diketo-D-gluconate; 2-Aminoethylphosphonate; N 2 methyl 3 5 dinitrophenyl 4 methyl 3 5 dinitroaniline; 2-Phosphoglycolate; 3,4-Dihydroxybenzoate; 3,4-Dihydroxy-trans-cinnamate; N N bis 3 5 dinitrotolyl amine; 3 Hydroxy 4 acetylthiobutanoic acid; 3-hydroxycinnamic acid; 3-(3-hydroxy-phenyl)propionate; 3-Methylbutanoic acid; 3-Oxoadipate; 4-Aminobutanoate; 4-Hydroxy-benzyl alcohol; 4-Hydroxybenzaldehyde; 4-Hydroxybenzoate; 4 Hydroxyphenylacetic acid C8H8O3; 4-Hydroxyphenylacetate; Trans 4 Hydroxy L proline; 4 Oxopentanoate; 5-Aminopentanoate; 5'-deoxyribose; 5-Methylcytosine; 5-Methylthio-5-deoxy-D-ribulose 1-phosphate; 5-Methylthio-D-ribose; 6 acetylthiohexanoic acid; L-alanine-D-glutamate-meso-2,6-diaminoheptanedioate-D-alanine; L-alanine-L-glutamate; L-Cysteate; 3 Hydroxy 7 phenylheptanoic acid; 3 Hydroxy 8 phenyloctanoic acid; Trans 4 Hydroxycinnamate; L Arabinitol; Acetate; Acetoacetate; Acetaldehyde; N-Acetyl-D-glucosamine; N-Acetyl-L-glutamate; N-Acetyl-D-mannosamine; Cis-Aconitate; R Acetoin; Acetamide; Adenine; Adenosine; Agmatine; 2-Oxoglutarate; Beta-Alanine; Ala L asp L; Ala L glu L; L-Alanine; D-Alanyl-D-alanine; L alaninylhistidine; L alaninylleucine; L alaninylthreonine; L alaninyltryptophan; Alginate 1 units of acetylated D mannuronate and 4 units ofL guluronate; Alginate 2 units of acetylated D mannuronate and 3 units ofL guluronate; Alginate 3 units of acetylated D mannuronate and 2 units ofL guluronate; Alginate 4 units of acetylated D mannuronate and one unit ofL guluronate; Alginate 5 units of D mannuronate completelly acetylated; Allantoin; Ampicillin; D Arabinose; L-Arabinose; Arbutin 6-phosphate; Arbutin; L-Arginine; L-Ascorbate; L-Asparagine; Arsenite; Arsenate; D-Aspartate; L-Aspartate; Beta alanylL alanine; Beta alanyl beta alanine; Beta alanylL glycine; Beta alanylL leucine; Beta Alaninamide; (R)-3-Hydroxybutanoate; Butyrate (n-C4:0); Butanesulfonate; Butanesulfonate; Benzoate; Calcium; L-Carnosine; Catechol; Cadmium; Cellobiose; Cys Gly; Methanethiol; Choline; Choline sulfate; Chsterol c; Trans-Cinnamate; Citrate; Chloride; Chloramphenicol; Carboxymycobactin T (R=8 carbon, final carbon is carboxyl group); CO2; Co2+; Coniferol; L-Carnitine; Creatinine; Cytosine; Copper; Hydrogen cyanide; L-Cysteine; 2,3-dihydroxybenzoate; Deoxyadenosine; 1 2 Diacyl sn glycerol nC181d9; 1 2 Diacyl sn glycerol nC182d9d12; Decanoate (n-C10:0); Deoxycytidine; Dodecanoate (n-C12:0); Dimmer of D mannuronate; N,N-Dimethylglycine; Dimethyl sulfone; Doxorubicin; Deoxyribose; Deoxyuridine; 1-deoxy-D-xylulose; Enterochelin; Ethanolamine; Ethanesulfonate; Ethanesulfonate; Ethanol; Formaldehyde; Iron(III) chelated carboxymycobactin T (R=8 carbon, final carbon is carboxyl group); Fe2+; Iron (Fe3+); Fe(III)dicitrate; 2-3-dihydroxybenzoylserine trimer-Fe-III; Ferrypyoverdine P putida KT2440 specific; Fe-enterobactin; Generic ferrioxamine-Fe-III; Ferroxamine minus Fe(3); Formate; N-Formimidoyl-L-glutamate; Formamide; D-Fructose; L-fuculose; Fusidic acid; Sn-Glycero-3-phosphocholine.

Boundary reactions, extracellular space, both ways: Glycerophosphoglycerol; Sn-Glycero-3-phospho-1-inositol; Glycerophosphoserine; Beta D-Galactose; D-Galactose; D-Galactarate; D-Galactonate; Galactitol; D-Galacturonate; D-Glucosamine; D-Glucose; D-Gluconate; D-Glucarate; D-Glucuronate; L-Glutamine; L-Glutamate; Glutarate; Gly asn L; Gly asp L; Glycine; Gly glu L; Gly pro L C7H12N2O3; D-Glyceraldehyde; Glycine betaine; Glycerol 2-phosphate; Glycerol 3-phosphate; (R)-Glycerate; Glycerol; Glycolate; L glycinylglutamine; L glycinylglutamate; Glycylglycine; L Glycinylmethionine; Glycylphenylalanine; L glycinylserine; Guanosine; Reduced glutathione; Guanine; Hydrogen; Hydrogen peroxide; H2O; Hydrogen sulfide; H+; Bicarbonate; Hexadecanoate (n-C16:0); Hexadecenoate (n-C16:1); Hexanesulfonate; Mercury charged 2; 3-[(3aS,4S,5R,7aS)-5-hydroxy-7a-methyl-1-oxo-octahydro-1H-indene-4-carboxylate; L-Histidine; L histidinylglycine; L histidinylhistidine; L-Homoserine; Heptanoate; Hexanoate (n-C6:0); Hypoxanthine; Isocitrate; L-Isoleucine; Indole 3 acetate; Indole; Myo-Inositol; Inosine; Isethionic acid; Isethionate; Potassium; D-Lactate; L-Lactate; L-Leucine; Leucylleucine; Linoleic acid (all cis C18:2) n-6; D-Lysine; L-Lysine; M-Xylene; D-Malate; Maltose; Maltoheptaose; Maltohexaose; Maltotriose; D-Mannose 1-phosphate; D-Mannose; D Mannuronate; Melibiose; Methanol; Met L ala L C8H16N2O3S; D-Methionine; L-Methionine; L methionine R oxide; L Methionine S oxide; Magnesium; Manganese; D-Mannitol 1-phosphate; D-Mannitol; Molybdate; Methanesulfonate; (2R,4S)-2-methyl-2,3,3,4-tetrahydroxytetrahydrofuran; Sodium; Nicotinate; Ammonium; Nickel; NMN; Nitrite; Nitrate; Nitric oxide; Nonanoate; Novobiocin; O2; Oxaloacetate; Octadecanoate (n-C18:0); Octadecenoate (n-C18:1); Octanoate (n-C8:0); D-Ornithine; Ornithine; Orotate; Oxalate; P-methyltoluene; Phenylacetaldehyde; Phenethylamine; Pentanesulfonate; L-Phenylalanine; 10 Phenyldecanoic acid; 7 Phenylheptanoic acid; 6 Phenylhexanoic acid; Protoheme; 9 Phenylnonanoic acid; 8 Phenyloctanoic acid; 5 phenylvaleric acid; Phosphate; (R)-Pantothenate; Propionate (n-C3:0); Propanal; Diphosphate; Beta 1 4 glycosidic 1 beta D mannuronic 4L guluronic acid; Beta 1 4 glycosidic 2 beta D mannuronic 3L guluronic acid; Beta 1 4 glycosidic 3 beta D mannuronic 2L guluronic acid; Beta 1 4 glycosidic 4 beta D mannuronic 1L guluronic acid; Prealginate KT2440 beta 1 4 linked copolymers of bL guluronic acid 5 units; L-Proline; L-Prolinylglycine; Pentanoate; Putrescine; Petroselaidic acid; Pyridoxine; Pyoverdine P putida specific; Pyruvate; D-Ribose; L-Rhamnose; N Ribosylnicotinamide; Salicylate; Salmochelin-S4; Salmochelin-S4-Fe-III.

Boundary reactions, extracellular space, both ways: D-Sorbitol; Selenate; L-Serine; Siroheme; Shikimate; Selenite; Sulfite; Sulfate; Spermidine; Sucrose; Sulfoacetate; Sulfoacetate; Triacylglycerol hexadecanoate; Triacylglycerol octadecanoate; Triacylglycerol nC181d9; Triacylglycerol nC182d9d12; Taurine; Thiocyanate; Thiamin; L-Threonine; Thymine; Trimmer of D mannuronate; 2 4 6 Trinitrotoluene; Toluene; Trehalose; L-Tryptophan; Thiosulfate; Tetradecanoate (n-C14:0); Tetradecenoate (n-C14:1); Tetracycline; L-Tyrosine; Uracil; Uridine; Vaccenic acid; D Valine; L-Valine; Vanillate; Xanthine; Xanthosine; D-Xylose; Zinc.

Boundary reactions, cytosol, leaves the system: 2-Octaprenyl-6-hydroxyphenol; Heme O C49H56FeN4O5; Molybdate; (2R,4S)-2-methyl-2,3,3,4-tetrahydroxytetrahydrofuran.